1958820.0 (lanl/friendlyNets): Galactose metabolism
Organism: Bacteroidales bacterium Phil12
7 reactions and 8 genes.
The model file names no subsystems; reactions are grouped by the subsystem or pathway that their identifiers have in BiGG, VMH, KEGG or MetaCyc, so a group may be only a fragment of its pathway.

reaction | equation | compartment | EC | gene rule | PMID
rxn02314_c0: ATP:D-tagatose-6-phosphate 1-phosphotransferase | D-Tagatose 6-phosphate + ATP -> D-Tagatose 1,6-biphosphate + ADP + H+ | cytosol | 2.7.1.11, 2.7.1.144, 2.7.1.56 | MDA3823722.1 or MDA3821417.1 or MDA3822058.1 | -
rxn00214_c0: UDPglucose 4-epimerase | UDP-glucose <-> UDP-galactose | cytosol | 5.1.3.2 | MDA3821081.1 | -
rxn02596_c0: a-galactosidase (stachyose) | Stachyose + H2O -> Galactose + Melitose | cytosol | 3.2.1.22 | MDA3821156.1 or MDA3821347.1 | -
rxn00817_c0: melibiose galactohydrolase | Melibiose + H2O <-> D-Glucose + Galactose | cytosol | 3.2.1.22 | MDA3821156.1 or MDA3821347.1 | -
rxn00808_c0: ATP:D-galactose 1-phosphotransferase | ATP + Galactose -> D-Galactose 1-phosphate + ADP + H+ | cytosol | 2.7.1.6 | MDA3823677.1 or MDA3823333.1 | -
rxn00818_c0: Raffinose galactohydrolase | Melitose + H2O -> Sucrose + Galactose | cytosol | 3.2.1.22 | MDA3821156.1 or MDA3821347.1 | -
rxn03838_c0: rxn03838 | Manninotriose + H2O -> Galactose + Melibiose | cytosol | 3.2.1.22 | MDA3821156.1 or MDA3821347.1 | -

Genes: MDA3823722.1, MDA3821417.1, MDA3822058.1, MDA3821081.1, MDA3821156.1, MDA3821347.1, MDA3823677.1, MDA3823333.1